AGORA2 Vibrio mimicus MB 451, a genome-scale metabolic model of Vibrio mimicus MB 451: subsystems with one or two reactions

- 4-hydroxybenzoate + H+ ⇌ CO2 + Phenol in the cytosol. 4 hydroxybenzoate carboxy lyase phenol forming, encoded by g.2920.peg.1828.
Subsystem: Aminobenzoate degradation

- (2-Aminoethyl)phosphonate + Pyruvate → L-alanine + Phosphonoacetaldehyde in the cytosol. 2 aminoethylphosphonate pyruvate transaminase (EC 2.6.1.37), encoded by g.2920.peg.2289.
Subsystem: Phosphonate and phosphinate metabolism

- L-ascorbate-6-phosphate + H2O → 3-keto-L-gulonate-6-phosphate + H+ in the cytosol. L-ascorbate 6-phosphate lactonase (EC 3.1.1.-), encoded by g.2920.peg.3016.
Subsystem: Ascorbate and aldarate metabolism

- dTTP + D-Glucose 1-phosphate + H+ → dTDP-glucose(2-) + Diphosphate in the cytosol. Glucose-1-Phosphate Thymidylyltransferase (EC 2.7.7.24), no gene assigned.
- dTDP-glucose(2-) → dTDP-4-dehydro-6-deoxy-alpha-D-glucose(2-) + H2O in the cytosol. DTDPglucose 4, 6-Dehydratase (EC 4.2.1.46), no gene assigned.
Subsystem: Nucleotide sugar metabolism

- H2O + Lactulose → D-Fructose + D-Galactose in the cytosol. B-galactosidase (Lactulose), encoded by 675806.3.405_12.peg.
Subsystem: Heparan sulfate degradation

- L-Glutamyl-tRNA(Glu) + H+ + NADPH → L-Glutamate 1-semialdehyde + NADP+ + tRNA (Glu) in the cytosol. glutamyl-tRNA reductase (EC 1.2.1.70), encoded by g.2920.peg.3873.
- ATP + L-glutamate + tRNA (Glu) → AMP + L-Glutamyl-tRNA(Glu) + Diphosphate in the cytosol. Glutamyl-tRNA synthetase (EC 6.1.1.17), encoded by g.2920.peg.3297.
Subsystem: tRNA Charging

- CO2 + H2O ⇌ H+ + Bicarbonate in the cytosol. Carboxylic Acid Dissociation (EC 4.2.1.1), encoded by g.2920.peg.2054 or g.2920.peg.1352.
- Hydrogen peroxide + methanol → formaldehyde + 2 H2O in the cytosol. Peroxidase (Multiple Substrates) (EC 1.11.1.21, 1.11.1.6, 1.11.1.7), encoded by (g.2920.peg.116 or g.2920.peg.894) or g.2920.peg.116.
Subsystem: Miscellaneous

- 2 H+ + Hydroxymethylglutaryl-CoA + 2 NADH → CoA + (R)-mevalonate + 2 NAD+ in the cytosol. Hydroxymethylglutaryl CoA reductase (ir) (EC 1.1.1.88), encoded by g.2920.peg.3687.
- Isopentenyl diphosphate ⇌ Dimethylallyl diphosphate in the cytosol. Isopentenyl-Diphosphate D-Isomerase (EC 5.3.3.2), encoded by g.2920.peg.3161.
Subsystem: Squalene and cholesterol synthesis

- H2O + Isochorismate → 2,3-Dihydro-2,3-dihydroxybenzoate + Pyruvate in the cytosol. isochorismatase (EC 3.3.2.1), encoded by g.2920.peg.2252 or g.2920.peg.2303.
Subsystem: Biosynthesis of siderophore group nonribosomal peptides

- NADH + 2 Nitric oxide + 2 O2 → H+ + NAD+ + 2 Nitrate in the cytosol. nitric oxide dioxygenase (EC 1.14.12.17), encoded by 675806.3.2736_87.peg.
- NADPH + 2 Nitric oxide + 2 O2 → H+ + NADP+ + 2 Nitrate in the cytosol. nitric oxide dioxygenase (EC 1.14.12.17), encoded by 675806.3.2736_87.peg.
Subsystem: Nitrogen metabolism

- H2O + Phosphonoacetaldehyde → Acetaldehyde + phosphate in the cytosol. phosphonoacetaldehyde hydrolase (EC 3.11.1.1), encoded by g.2920.peg.2016.
Subsystem: Aminophosphonate metabolism

- H2O + pantetheine → cysteaminium + (R)-Pantothenate in the cytosol. (R)-Pantetheine Amidohydrolase (EC 3.5.1.92), encoded by g.2920.peg.382.
- N-[(R)-pantothenoyl]-L-cysteinate + ATP ⇌ N-((R)-4-Phosphopantothenoyl)-L-cysteine + ADP + H+ in the cytosol. ATP:Pantothenate 4-Phosphotransferase (EC 2.7.1.33), encoded by g.2920.peg.1448.
Subsystem: CoA catabolism

- H2O + Diphosphate → H+ + 2 phosphate in the cytosol. Inorganic Diphosphatase (EC 3.6.1.1), encoded by (g.2920.peg.551 or g.2920.peg.2794) or g.2920.peg.1580.
Subsystem: Oxidative phosphorylation

- NADP+ + Protein dithiol ⇌ H+ + NADPH + Protein disulfide in the cytosol. NADPH protein-disulfide oxidoreductase, encoded by g.2920.peg.3673.
- H2O + Peptide-L-methionine + Oxidized thioredoxin ⇌ Peptide-L-methionine (R)-S-oxide + Reduced thioredoxin in the cytosol. Peptide-methionine thioredoxin-disulfide S-oxidoreductase, encoded by g.2920.peg.679 or g.2920.peg.3833 or g.2920.peg.2942.
Subsystem: Others

- NAD+ + All-trans-Retinol ⇌ H+ + NADH + All-trans-Retinal in the cytosol. Retinol Dehydrogenase (All-Trans) (EC 1.1.1.1, 1.1.1.105), encoded by g.2920.peg.2499 or g.2920.peg.3733.
Subsystem: Vitamin A metabolism

- ATP + Lipoate ⇌ lipoyl-AMP(1-) + Diphosphate in the cytosol. RE1944 (EC 2.3.1.65), encoded by g.2920.peg.3518.
Subsystem: Lipoate metabolism

- H2O + Sedoheptulose 1,7-bisphosphate → phosphate + Sedoheptulose 7-phosphate in the cytosol. Sedoheptulose 1,7-bisphosphate 1-phosphohydrolase, encoded by g.2920.peg.42.
Subsystem: Carbon fixation in photosynthetic organisms

- H2O + Se-Adenosylselenohomocysteine → Adenosine + Selenohomocysteine in the cytosol. Se-Adenosylselenohomocysteine Hydrolase (EC 3.3.1.1), encoded by g.2920.peg.2303 or g.2920.peg.2252.
Subsystem: Selenoamino acid metabolism

- 3beta-hydroxyandrost-5-en-17-one 3-sulfate(1-) + H2O → 3beta-hydroxyandrost-5-en-17-one + H+ + sulfate in the cytosol. Steryl-Sulfatase (EC 3.1.6.2), encoded by g.2920.peg.3030 or g.2920.peg.2871.
Subsystem: Steroid metabolism

- NAD+ + 5beta-cholestane-3alpha,7alpha,26-triol ⇌ H+ + NADH + 3alpha,7alpha-dihydroxy-5beta-cholestan-26-al in the cytosol. Alcohol Dehydrogenase Bile Acid Biosynthesis, encoded by g.2920.peg.3733 or g.2920.peg.2499.
Subsystem: Bile acid synthesis